MegaModel for ASV00362;seqs=60408;samples=206 from 1 members (ModelSEED/MicrobiomeNotebooks): Threonine and Lysine Metabolism
Organism: an organism or community that the file does not name
6 reactions and 6 genes.
The model file names no subsystems; reactions are grouped by the subsystem or pathway that their identifiers have in BiGG, VMH, KEGG or MetaCyc, so a group may be only a fragment of its pathway.

reaction | equation | compartment | EC | gene rule | PMID
DAPE: diaminopimelate epimerase | LL-2,6-Diaminoheptanedioate ⇌ meso-2,6-Diaminoheptanedioate | cytosol | 5.1.1.7 | Guyana_massiliensis_LF_3.RAST.CDS.600 | -
DAPDC: diaminopimelate decarboxylase | meso-2,6-Diaminoheptanedioate + H+ → L-lysine + CO2 | cytosol | 4.1.1.20 | Guyana_massiliensis_LF_3.RAST.CDS.2694 | -
HSDy: homoserine dehydrogenase (NADPH) | L-homoserine + NADP+ ⇌ L-Aspartate 4-semialdehyde + H+ + NADPH | cytosol | 1.1.1.3 | Guyana_massiliensis_LF_3.RAST.CDS.2396 | -
ASAD: aspartate-semialdehyde dehydrogenase | L-Aspartate 4-semialdehyde + NADP+ + phosphate ⇌ 4-Phospho-L-aspartate + H+ + NADPH | cytosol | 1.2.1.11 | Guyana_massiliensis_LF_3.RAST.CDS.2397 | -
HSK: homoserine kinase | ATP + L-homoserine → O-phosphonato-L-homoserine(2-) + ADP + H+ | cytosol | 2.7.1.39 | Guyana_massiliensis_LF_3.RAST.CDS.2394 | -
THRS: Threonine Synthase | H2O + O-phosphonato-L-homoserine(2-) → phosphate + L-threonine | cytosol | 4.2.3.1 | Guyana_massiliensis_LF_3.RAST.CDS.2395 | -